# De Novo Triacylglycerol Biosynthesis TG(i-20:0/12:0/i-17:0) (SMP0039889, PW040793)

Organism: Homo sapiens
Category: Metabolic

## Summary
A triglyceride (TG, triacylglycerol, TAG, or triacylglyceride) is an ester derived from glycerol and three fatty acids. Triglycerides are the main constituents of body fat in humans and other animals, as well as vegetable fat. They are also present in the blood to enable the bidirectional transference of adipose fat and blood glucose from the liver, and are a major component of human skin oils. (Wikipedia) De novo biosynthesis of triglycerides is also known as the phosphatidic acid pathway, and it is mainly associated with the liver and adipose tissue. All membrane-localized enzymes are coloured dark green in the image. First, dihydroxyacetone phosphate (or glycerone phosphate) from glycolysis is used by the cytosolic enzyme glycerol-3-phosphate dehydrogenase [NAD(+)] to synthesize sn-glycerol 3-phosphate. Second, the mitochondrial outer membrane enzyme glycerol-3-phosphate acyltransferase esterifies an acyl-group to the sn-1 position of sn-glycerol 3-phosphate to form 1-acyl-sn-glycerol 3-phosphate (lysophosphatidic acid or LPA). The next three steps are localized to the endoplasmic reticulum membrane. The enzyme 1-acyl-sn-glycerol-3-phosphate acyltransferase converts LPA into phosphatidic acid (1,2-diacyl-sn-glycerol 3-phosphate) by esterifying an acyl-group to the sn-2 position of the glycerol backbone. Next, magnesium-dependent phosphatidate phosphatase catalyzes the conversion of phosphatidic acid into diacylglycerol. Last, the enzyme diacylglycerol O-acyltransferase synthesizes triacylglycerol from diacylglycerol and a fatty acyl-CoA.

## Proteins
Glycerol-3-phosphate acyltransferase 1, mitochondrial (GPAM, Q9HCL2); Glycerol-3-phosphate dehydrogenase [NAD(+)], cytoplasmic (GPD1, P21695); 1-acyl-sn-glycerol-3-phosphate acyltransferase alpha (AGPAT1, Q99943); Diacylglycerol O-acyltransferase 1 (DGAT1, O75907); Phosphatidate phosphatase LPIN1 (LPIN1, Q14693)

## Metabolites
Coenzyme A; DG(i-20:0/12:0/0:0); Dihydroxyacetone phosphate; Glycerol 3-phosphate; Hydrogen Ion; Isoeicosanoyl-CoA; Isoheptadecanoyl-CoA; LPA(i-20:0/0:0); Lauroyl-CoA; NAD; NADH; PA(i-20:0/12:0); Phosphate; TG(i-20:0/12:0/i-17:0); Water

## Steps
1. NADH + Dihydroxyacetone phosphate + Hydrogen Ion => NAD + Glycerol 3-phosphate; enzyme: Glycerol-3-phosphate dehydrogenase [NAD(+)], cytoplasmic (GPD1)
2. Isoeicosanoyl-CoA + Glycerol 3-phosphate => Coenzyme A + LPA(i-20:0/0:0); enzyme: Glycerol-3-phosphate acyltransferase 1, mitochondrial (GPAM)
3. LPA(i-20:0/0:0) + Lauroyl-CoA => Coenzyme A + PA(i-20:0/12:0); enzyme: 1-acyl-sn-glycerol-3-phosphate acyltransferase alpha (AGPAT1)
4. Water + PA(i-20:0/12:0) => DG(i-20:0/12:0/0:0) + Phosphate; enzyme: Phosphatidate phosphatase LPIN1 (LPIN1)
5. DG(i-20:0/12:0/0:0) + Isoheptadecanoyl-CoA => TG(i-20:0/12:0/i-17:0) + Coenzyme A; enzyme: Diacylglycerol O-acyltransferase 1 (DGAT1)

## Linked pathways
Glycolysis via Dihydroxyacetone phosphate

## References
PMID 18238778, PMID 21873652, PMID 16214399, PMID 8944226, PMID 24549054, PMID 7772607, PMID 14702039, PMID 17974005